Pathway: Toluene degradation - Enterobacter sp. T2
KEGG pathway enz00623
Organism: Enterobacter sp. T2 (Prokaryotes > Bacteria > Enterobacteria > Enterobacter)
Projected from a reference pathway through KEGG orthologs, so not all of it need apply to this organism.
Only part of this genome's gene assignments is listed here.
Class: Metabolism > Xenobiotics biodegradation and metabolism

## Reactions
  3-Chloro-2-methyldienelactone => 3-Chloro-2-methylmaleylacetate. 3-Chloro-2-methyldienelactone + H2O <=> 3-Chloro-2-methylmaleylacetate (R09220, EC 3.1.1.45). Catalysed by carboxymethylenebutenolidase: G0034_22100.
  2-Chloro-5-methyl-cis-dienelactone => 2-Chloro-5-methylmaleylacetate. 2-Chloro-5-methyl-cis-dienelactone + H2O <=> 2-Chloro-5-methylmaleylacetate (R09222, EC 3.1.1.45). Catalysed by carboxymethylenebutenolidase: G0034_22100.
